A KEGG organism pathway
Organism: Bacillus haimaensis (Prokaryotes > Bacteria > Bacilli > Bacillus)
Projected from a reference pathway through KEGG orthologs, so not all of it need apply to this organism.
Only part of this genome's gene assignments is listed here. (part 2 of 2)

Further reactions:
* Uroporphyrinogen III <=> Precorrin 2. 2 S-Adenosyl-L-methionine + Uroporphyrinogen III <=> 2 S-Adenosyl-L-homocysteine + Precorrin 2 (R03194, EC 2.1.1.107). Catalysed by uroporphyrin-III C-methyltransferase: cobA (ABN702_18240).
* Anthraniloyl-CoA <=> 2-Methylquinolin-4-ol. Anthraniloyl-CoA + 2 Malonyl-CoA <=> 2-Methylquinolin-4-ol + 3 CO2 + 3 CoA (R12049, EC 2.3.1.-). Catalysed by acyl carrier protein: acpP (ABN702_10320).
* Indoleglycerol phosphate <=> Indole. Indoleglycerol phosphate <=> Indole + D-Glyceraldehyde 3-phosphate (R02340, EC 4.2.1.20). Catalysed by tryptophan synthase alpha chain: trpA (ABN702_07040).
* L-Methionine <=> S-Adenosyl-L-methionine. Orthophosphate + Diphosphate + S-Adenosyl-L-methionine <=> ATP + L-Methionine + H2O (R00177, EC 2.5.1.6). Catalysed by S-adenosylmethionine synthetase: metK (ABN702_02365).
* Chorismate <=> Anthranilate. Chorismate + Ammonia <=> Anthranilate + Pyruvate + H2O (R00985, EC 4.1.3.27). Catalysed by anthranilate synthase component I: trpE (ABN702_07015).
* Chorismate <=> Anthranilate. Chorismate + L-Glutamine <=> Anthranilate + Pyruvate + L-Glutamate (R00986, EC 4.1.3.27). Catalysed by anthranilate synthase component I: trpE.
* Indoleglycerol phosphate <=> L-Tryptophan. L-Serine + Indoleglycerol phosphate <=> L-Tryptophan + D-Glyceraldehyde 3-phosphate + H2O (R02722, EC 4.2.1.20). Catalysed by tryptophan synthase alpha chain: trpA.
* Fe-coproporphyrin III <=> Heme. Fe-coproporphyrin III + 2 Hydrogen peroxide <=> Heme + 2 CO2 + 4 H2O (R11522, EC 1.3.98.5). Catalysed by hydrogen peroxide-dependent heme synthase: hemQ (ABN702_21245).
* L-Arogenate <=> L-Phenylalanine. L-Arogenate <=> L-Phenylalanine + H2O + CO2 (R00691, EC 4.2.1.51). Catalysed by prephenate dehydratase: pheA.
* N8,N'8-Citryl-bis(spermidine) => N1-(3,4-Dihydroxybenzoyl)-N8,N'8-citryl-bis(spermidine). N8,N'8-Citryl-bis(spermidine) + 3,4-Dihydroxybenzoyl-[aryl-carrier protein] <=> N1-(3,4-Dihydroxybenzoyl)-N8,N'8-citryl-bis(spermidine) + Aryl-carrier protein (R12600). Catalysed by petrobactin synthase: ABN702_22320.
* N-Citryl-spermidine + 3,4-Dihydroxybenzoyl-[aryl-carrier protein] => N1-(3,4-Dihydroxybenzoyl)-N8-citryl spermidine. N-Citryl-spermidine + 3,4-Dihydroxybenzoyl-[aryl-carrier protein] <=> N1-(3,4-Dihydroxybenzoyl)-N8-citryl spermidine + Aryl-carrier protein (R12597). Catalysed by petrobactin synthase: ABN702_22320.
* N1-(3,4-Dihydroxybenzoyl)-N8,N'8-citryl-bis(spermidine) => Petrobactin. N1-(3,4-Dihydroxybenzoyl)-N8,N'8-citryl-bis(spermidine) + 3,4-Dihydroxybenzoyl-[aryl-carrier protein] <=> Petrobactin + Aryl-carrier protein (R12601). Catalysed by petrobactin synthase: ABN702_22320.
* 4,4'-Diaponeurosporenic acid <=> Glucosyl-4,4'-diaponeurosporenoate (R07655, EC 2.4.1.-). Catalysed by 4,4'-diaponeurosporenoate glycosyltransferase: ABN702_09730.
* Acyl-carrier protein + Malonyl-CoA <=> Malonyl-[acyl-carrier protein]. Malonyl-CoA + Acyl-carrier protein <=> CoA + Malonyl-[acyl-carrier protein] (R01626, EC 2.3.1.39). Catalysed by [acyl-carrier-protein] S-malonyltransferase: fabD (ABN702_10330).
* Acetyl-CoA <=> Malonyl-CoA. ATP + Acetyl-CoA + HCO3- <=> ADP + Orthophosphate + Malonyl-CoA (R00742, EC 6.4.1.2). Catalysed by acetyl-CoA carboxylase carboxyl transferase subunit beta: accD (ABN702_03025).
* Acetaldehyde <=> Acetate. Acetaldehyde + NAD+ + H2O <=> Acetate + NADH + H+ (R00710, EC 1.2.1.3). Catalysed by aldehyde dehydrogenase (NAD+): ABN702_08015.
* Acetaldehyde <=> Acetate. Acetaldehyde + NADP+ + H2O <=> Acetate + NADPH + H+ (R00711, EC 1.2.1.-). Catalysed by aldehyde dehydrogenase: adh (ABN702_08415).
* Malonyl-CoA <=> Dodecanoyl-[acyl-carrier protein]. Malonyl-CoA + Acetyl-CoA <=> Dodecanoyl-[acyl-carrier protein] (R11671). Catalysed by 3-oxoacyl-[acyl-carrier protein] reductase: ABN702_09850; enoyl-[acyl-carrier protein] reductase I: fabI (ABN702_13095); [acyl-carrier-protein] S-malonyltransferase: fabD.
* Oxaloacetate <=> Phosphoenolpyruvate. ATP + Oxaloacetate <=> ADP + Phosphoenolpyruvate + CO2 (R00341, EC 4.1.1.49). Catalysed by phosphoenolpyruvate carboxykinase (ATP): pckA (ABN702_02360).
* Pyruvate <=> Phosphoenolpyruvate. ATP + Pyruvate <=> ADP + Phosphoenolpyruvate (R00200, EC 2.7.1.40). Catalysed by pyruvate kinase: pyk (ABN702_03040).
* Pyruvate <=> Acetyl-CoA. Pyruvate + CoA + NAD+ <=> Acetyl-CoA + CO2 + NADH + H+ (R00209, EC 1.2.1.104). Catalysed by pyruvate dehydrogenase E1 component subunit alpha: pdhA (ABN702_08230), pdhA (ABN702_11015).
* Pyruvate <=> Acetyl-CoA. 2 Reduced ferredoxin + Acetyl-CoA + CO2 + 2 H+ <=> 2 Oxidized ferredoxin + Pyruvate + CoA (R01196, EC 1.2.7.11). Catalysed by 2-oxoglutarate/2-oxoacid ferredoxin oxidoreductase subunit beta: ABN702_09790.
* L-Tyrosine <=> 3-(4-Hydroxyphenyl)pyruvate. L-Tyrosine + 2-Oxoglutarate <=> 3-(4-Hydroxyphenyl)pyruvate + L-Glutamate (R00734, EC 2.6.1.9). Catalysed by histidinol-phosphate aminotransferase: hisC.
* Dimethylallyl diphosphate <=> tRNA containing 6-isopentenyladenosine. Dimethylallyl diphosphate + tRNA adenine <=> Diphosphate + tRNA containing 6-isopentenyladenosine (R01122, EC 2.5.1.75). Catalysed by tRNA dimethylallyltransferase: miaA (ABN702_09750).
* Menaquinone <=> Menaquinol. Menaquinone + H+ + NADH <=> Menaquinol + NAD+ (R02964, EC 1.6.5.2). Catalysed by NAD(P)H dehydrogenase (quinone): wrbA (ABN702_09280), wrbA (ABN702_14645).
* Phylloquinol <=> Phylloquinone. Phylloquinone + NADH + H+ <=> Phylloquinol + NAD+ (R03816, EC 1.6.5.2). Catalysed by NAD(P)H dehydrogenase (quinone): wrbA.
* L-Valine <=> 3-Methyl-2-oxobutanoic acid. L-Valine + H2O + NAD+ <=> 3-Methyl-2-oxobutanoic acid + Ammonia + NADH + H+ (R01434, EC 1.4.1.9). Catalysed by leucine dehydrogenase: bcd (ABN702_05195).
* L-Isoleucine <=> (S)-3-Methyl-2-oxopentanoic acid. L-Isoleucine + NAD+ + H2O <=> (S)-3-Methyl-2-oxopentanoic acid + Ammonia + NADH + H+ (R02196, EC 1.4.1.9). Catalysed by leucine dehydrogenase: bcd.
* 2-Oxoglutarate <=> Succinyl-CoA. 2 Reduced ferredoxin + Succinyl-CoA + CO2 + 2 H+ <=> 2 Oxidized ferredoxin + 2-Oxoglutarate + CoA (R01197, EC 1.2.7.11, 1.2.7.3). Catalysed by 2-oxoglutarate/2-oxoacid ferredoxin oxidoreductase subunit beta: ABN702_09790.
* 2-Oxoglutarate <=> Succinyl-CoA. 2-Oxoglutarate + CoA + NAD+ <=> Succinyl-CoA + CO2 + NADH + H+ (R08549, EC 1.2.1.105). Catalysed by 2-oxoglutarate dehydrogenase E2 component (dihydrolipoamide succinyltransferase): odhB (ABN702_17055).
* L-Glutamate <=> L-Glutamyl 5-phosphate. ATP + L-Glutamate <=> ADP + L-Glutamyl 5-phosphate (R00239, EC 2.7.2.11). Catalysed by glutamate 5-kinase: proB (ABN702_09575).
* N-Acetyl-L-glutamate <=> N-Acetyl-L-glutamate 5-phosphate. ATP + N-Acetyl-L-glutamate <=> ADP + N-Acetyl-L-glutamate 5-phosphate (R02649, EC 2.7.2.8). Catalysed by acetylglutamate kinase: argB (ABN702_08515).
* Uroporphyrinogen I <=> Coproporphyrinogen I. Uroporphyrinogen I <=> Coproporphyrinogen I + 4 CO2 (R04972, EC 4.1.1.37). Catalysed by uroporphyrinogen decarboxylase: hemE.
* Coproporphyrinogen III <=> Coproporphyrin III. Coproporphyrinogen III + 3 Oxygen <=> Coproporphyrin III + 3 Hydrogen peroxide (R04178, EC 1.3.3.15). Catalysed by protoporphyrinogen/coproporphyrinogen III oxidase: hemY.
* Heme <=> Heme O. Heme + H2O + trans,trans-Farnesyl diphosphate <=> Heme O + Diphosphate (R07411, EC 2.5.1.141). Catalysed by heme o synthase: cyoE (ABN702_10865).
* Heme O <=> Heme A. Heme O + H2O + 2 Acceptor <=> Heme A + 2 Reduced acceptor (R07412, EC 1.17.99.9). Catalysed by heme a synthase: ABN702_10870.
* 3-Phospho-D-glycerate <=> 3-Phospho-D-glyceroyl phosphate. ATP + 3-Phospho-D-glycerate <=> ADP + 3-Phospho-D-glyceroyl phosphate (R01512, EC 2.7.2.3). Catalysed by phosphoglycerate kinase: ABN702_00600.
* 3-Phospho-D-glycerate <=> 3-Phosphonooxypyruvate. 3-Phospho-D-glycerate + NAD+ <=> 3-Phosphonooxypyruvate + NADH + H+ (R01513, EC 1.1.1.95). Catalysed by D-3-phosphoglycerate dehydrogenase / 2-oxoglutarate reductase: serA (ABN702_06800).
* L-Serine <=> Pyruvate. L-Serine <=> Pyruvate + Ammonia (R00220, EC 4.3.1.19). Catalysed by threonine dehydratase: ilvA (ABN702_11555).
* O-Phospho-L-serine <=> 3-Phosphonooxypyruvate. O-Phospho-L-serine + 2-Oxoglutarate <=> 3-Phosphonooxypyruvate + L-Glutamate (R04173, EC 2.6.1.52). Catalysed by phosphoserine aminotransferase: serC (ABN702_13900).
* L-Cystathionine <=> L-Homocysteine. L-Cystathionine + H2O <=> L-Homocysteine + Ammonia + Pyruvate (R01286, EC 4.4.1.13). Catalysed by cysteine-S-conjugate beta-lyase: metC (ABN702_19025).
* L-Homocysteine <=> L-Methionine. 5-Methyltetrahydrofolate + L-Homocysteine <=> Tetrahydrofolate + L-Methionine (R00946, EC 2.1.1.13). Catalysed by 5-methyltetrahydrofolate--homocysteine methyltransferase: metH (ABN702_19035).
* 2-(2'-Methylthio)ethylmalic acid <=> 3-(2'-Methylthio)ethylmalic acid (R08620, EC 4.2.1.170). Catalysed by 3-isopropylmalate/(R)-2-methylmalate dehydratase large subunit: leuC.
* 2-Oxo-5-methylthiopentanoic acid <=> Homomethionine. 2-Oxo-5-methylthiopentanoic acid + L-Amino acid <=> Homomethionine + 2-Oxo acid (R08622, EC 2.6.1.-). Catalysed by branched-chain amino acid aminotransferase: ilvE.
* 2-Phospho-D-glycerate <=> Phosphoenolpyruvate. 2-Phospho-D-glycerate <=> Phosphoenolpyruvate + H2O (R00658, EC 4.2.1.11). Catalysed by enolase 1/2/3: eno (ABN702_00615).
* 2-Phospho-D-glycerate <=> 3-Phospho-D-glycerate (R01518, EC 5.4.2.12). Catalysed by 2,3-bisphosphoglycerate-independent phosphoglycerate mutase: gpmI (ABN702_00610).
* Ammonia <=> L-Glutamine. L-Glutamine + H2O <=> L-Glutamate + Ammonia (R00256, EC 3.5.1.2, 6.3.5.5). Catalysed by carbamoyl-phosphate synthase large subunit: carB; carbamoyl-phosphate synthase small subunit: ABN702_10500; phosphoribosylformylglycinamidine synthase subunit PurQ / glutaminase: purQ (ABN702_18410).
* L-Proline <=> (S)-1-Pyrroline-5-carboxylate. L-Proline + NAD+ <=> (S)-1-Pyrroline-5-carboxylate + NADH + H+ (R01248, EC 1.5.1.2). Catalysed by pyrroline-5-carboxylate reductase: proC (ABN702_05685), proC (ABN702_09580), proC (ABN702_14705).
* L-Proline <=> (S)-1-Pyrroline-5-carboxylate. L-Proline + NADP+ <=> (S)-1-Pyrroline-5-carboxylate + NADPH + H+ (R01251, EC 1.5.1.2). Catalysed by pyrroline-5-carboxylate reductase: proC.
* ATP + Glycerol <=> ADP + sn-Glycerol 3-phosphate (R00847, EC 2.7.1.30). Catalysed by glycerol kinase: glpK (ABN702_14580).
* Links D-Glyceraldehyde and D-Glycerate. D-Glyceraldehyde + NAD+ + H2O <=> D-Glycerate + NADH + H+ (R01752, EC 1.2.1.3). Catalysed by aldehyde dehydrogenase (NAD+): ABN702_08015.
* CDP-diacylglycerol <=> Phosphatidylserine. CDP-diacylglycerol + L-Serine <=> CMP + Phosphatidylserine (R01800, EC 2.7.8.8). Catalysed by CDP-diacylglycerol---serine O-phosphatidyltransferase: pssA (ABN702_17020).
* ADP <=> ATP. ATP + NDP <=> ADP + Nucleoside triphosphate (R00331, EC 2.7.4.6). Catalysed by nucleoside-diphosphate kinase: ndk (ABN702_06990).
* N-Acetyl-L-glutamate 5-semialdehyde <=> N-Acetyl-L-glutamate 5-phosphate. N-Acetyl-L-glutamate 5-semialdehyde + Orthophosphate + NADP+ <=> N-Acetyl-L-glutamate 5-phosphate + NADPH + H+ (R03443, EC 1.2.1.38). Catalysed by N-acetyl-gamma-glutamyl-phosphate reductase: argC (ABN702_08505).
* S-Adenosylmethioninamine + Putrescine <=> Spermidine. S-Adenosylmethioninamine + Putrescine <=> 5'-Methylthioadenosine + Spermidine (R01920, EC 2.5.1.16). Catalysed by spermidine synthase: speE (ABN702_21315).
* sn-Glycerol 3-phosphate <=> 1-Acyl-sn-glycerol 3-phosphate. Acyl phosphate + sn-Glycerol 3-phosphate <=> 1-Acyl-sn-glycerol 3-phosphate + Orthophosphate (R12241, EC 2.3.1.275). Catalysed by acyl phosphate:glycerol-3-phosphate acyltransferase: plsY (ABN702_09310).
* D-Ribulose 5-phosphate <=> D-Xylulose 5-phosphate (R01529, EC 5.1.3.1). Catalysed by ribulose-phosphate 3-epimerase: rpe (ABN702_10390).
* D-Fructose 6-phosphate <=> D-Fructose 1,6-bisphosphate. ATP + D-Fructose 6-phosphate <=> ADP + D-Fructose 1,6-bisphosphate (R00756, EC 2.7.1.11). Catalysed by 6-phosphofructokinase 1: pfkA (ABN702_03035), pfkA (ABN702_04500).
* D-Glyceraldehyde 3-phosphate <=> Glycerone phosphate (R01015, EC 5.3.1.1). Catalysed by triosephosphate isomerase (TIM): tpiA (ABN702_00605), tpiA (ABN702_20845).
* D-Glyceraldehyde 3-phosphate <=> 3-Phospho-D-glyceroyl phosphate. D-Glyceraldehyde 3-phosphate + Orthophosphate + NAD+ <=> 3-Phospho-D-glyceroyl phosphate + NADH + H+ (R01061, EC 1.2.1.12). Catalysed by glyceraldehyde 3-phosphate dehydrogenase (phosphorylating): gap (ABN702_00595).
* D-Glyceraldehyde 3-phosphate + D-Fructose 6-phosphate <=> D-Erythrose 4-phosphate + D-Xylulose 5-phosphate. D-Fructose 6-phosphate + D-Glyceraldehyde 3-phosphate <=> D-Erythrose 4-phosphate + D-Xylulose 5-phosphate (R01067, EC 2.2.1.1). Catalysed by transketolase: tkt (ABN702_09660).
* D-Glyceraldehyde 3-phosphate + Sedoheptulose 7-phosphate <=> D-Xylulose 5-phosphate + D-Ribose 5-phosphate. Sedoheptulose 7-phosphate + D-Glyceraldehyde 3-phosphate <=> D-Ribose 5-phosphate + D-Xylulose 5-phosphate (R01641, EC 2.2.1.1). Catalysed by transketolase: tkt.
* D-Ribose 5-phosphate <=> D-Ribulose 5-phosphate (R01056, EC 5.3.1.6). Catalysed by ribose 5-phosphate isomerase B: ABN702_20850.
* D-Glyceraldehyde 3-phosphate + Sedoheptulose 7-phosphate <=> D-Erythrose 4-phosphate + D-Fructose 6-phosphate. Sedoheptulose 7-phosphate + D-Glyceraldehyde 3-phosphate <=> D-Erythrose 4-phosphate + D-Fructose 6-phosphate (R08575, EC 2.2.1.2). Catalysed by transaldolase: fsa (ABN702_21420).
* D-Fructose 6-phosphate <=> D-Fructose 1,6-bisphosphate. D-Fructose 1,6-bisphosphate + H2O <=> D-Fructose 6-phosphate + Orthophosphate (R00762, EC 3.1.3.11). Catalysed by fructose-1,6-bisphosphatase II: glpX (ABN702_21430).
* L-2-Aminoadipate <=> 2-Oxoadipate. L-2-Aminoadipate + 2-Oxoglutarate <=> 2-Oxoadipate + L-Glutamate (R01939, EC 2.6.1.39). Catalysed by 2-aminoadipate transaminase: ABN702_16155.
* 2-Oxoadipate <=> Glutaryl-CoA. 2-Oxoadipate + CoA + NAD+ <=> Glutaryl-CoA + CO2 + NADH + H+ (R01933, EC 1.2.1.-). Catalysed by 2-oxoglutarate dehydrogenase E2 component (dihydrolipoamide succinyltransferase): odhB.
* Indole <=> L-Tryptophan. L-Serine + Indole <=> L-Tryptophan + H2O (R00674, EC 4.2.1.20). Catalysed by tryptophan synthase alpha chain: trpA.
* S-Adenosyl-L-methionine <=> S-Adenosylmethioninamine. S-Adenosyl-L-methionine + H+ <=> S-Adenosylmethioninamine + CO2 (R00178, EC 4.1.1.50). Catalysed by S-adenosylmethionine decarboxylase: speD (ABN702_03130), speD (ABN702_08895).
* 2,3,4,5-Tetrahydrodipicolinate <=> N-Acetyl-L-2-amino-6-oxopimelate. 2,3,4,5-Tetrahydrodipicolinate + Acetyl-CoA + H2O <=> N-Acetyl-L-2-amino-6-oxopimelate + CoA (R04364, EC 2.3.1.89). Catalysed by tetrahydrodipicolinate N-acetyltransferase: dapD (ABN702_11105).
* L-Arginine <=> Urea + L-Ornithine. L-Arginine + H2O <=> L-Ornithine + Urea (R00551, EC 3.5.3.1). Catalysed by arginase: rocF (ABN702_19295).
* Agmatine <=> Putrescine. Agmatine + H2O <=> Putrescine + Urea (R01157, EC 3.5.3.11). Catalysed by agmatinase: speB (ABN702_21320).
* Isocitrate <=> Oxalosuccinate. Isocitrate + NADP+ <=> Oxalosuccinate + NADPH + H+ (R01899, EC 1.1.1.42). Catalysed by isocitrate dehydrogenase: icd (ABN702_03070).
* Oxalosuccinate <=> 2-Oxoglutarate. Oxalosuccinate <=> 2-Oxoglutarate + CO2 (R00268, EC 1.1.1.42). Catalysed by isocitrate dehydrogenase: icd.
* (S)-Malate <=> Fumarate. (S)-Malate <=> Fumarate + H2O (R01082, EC 4.2.1.2). Catalysed by fumarate hydratase, class I: ABN702_16500; fumarate hydratase, class II: fumC (ABN702_09110).
* beta-D-Glucose 6-phosphate <=> D-Glucono-1,5-lactone 6-phosphate. beta-D-Glucose 6-phosphate + NADP+ <=> D-Glucono-1,5-lactone 6-phosphate + NADPH + H+ (R02736, EC 1.1.1.363, 1.1.1.49). Catalysed by glucose-6-phosphate 1-dehydrogenase: zwf (ABN702_05575), zwf (ABN702_21175).
* 6-Phospho-D-gluconate <=> D-Ribulose 5-phosphate. 6-Phospho-D-gluconate + NADP+ <=> D-Ribulose 5-phosphate + CO2 + NADPH + H+ (R01528, EC 1.1.1.44). Catalysed by 6-phosphogluconate dehydrogenase: gnd (ABN702_00385), gnd (ABN702_05580), gndA (ABN702_21165).
* 6-Phospho-D-gluconate <=> D-Ribulose 5-phosphate. 6-Phospho-D-gluconate + NAD+ <=> D-Ribulose 5-phosphate + CO2 + NADH + H+ (R10221, EC 1.1.1.343). Catalysed by 6-phosphogluconate dehydrogenase: gnd, gndA.
* beta-D-Glucose 6-phosphate <=> D-Glucono-1,5-lactone 6-phosphate. beta-D-Glucose 6-phosphate + NAD+ <=> D-Glucono-1,5-lactone 6-phosphate + NADH + H+ (R10907, EC 1.1.1.363). Catalysed by glucose-6-phosphate 1-dehydrogenase: zwf.
* Starch <=> D-Glucose 1-phosphate. Starch + Orthophosphate <=> Amylose + D-Glucose 1-phosphate (R02111, EC 2.4.1.1). Catalysed by pullulanase: pulA (ABN702_02605).
* Succinate <=> Succinyl-CoA. ATP + Succinate + CoA <=> ADP + Orthophosphate + Succinyl-CoA (R00405, EC 6.2.1.5). Catalysed by succinyl-CoA synthetase alpha subunit: sucD (ABN702_10235); succinyl-CoA synthetase beta subunit: sucC (ABN702_10240).
* Succinate <=> Fumarate. Quinone + Succinate <=> Hydroquinone + Fumarate (R02164, EC 1.3.5.1). Catalysed by succinate dehydrogenase flavoprotein subunit: sdhA (ABN702_03320); succinate dehydrogenase iron-sulfur subunit: sdhB (ABN702_03325).
* L-Threonine <=> Glycine. L-Threonine <=> Glycine + Acetaldehyde (R00751, EC 4.1.2.48). Catalysed by threonine aldolase: ltaE (ABN702_08480).
* L-Threonine <=> 2-Oxobutanoate. L-Threonine <=> 2-Oxobutanoate + Ammonia (R00996, EC 4.3.1.19). Catalysed by threonine dehydratase: ilvA.
* Fe-coproporphyrin III <=> Coproporphyrin III. Fe-coproporphyrin III + 2 H+ <=> Coproporphyrin III + Fe2+ (R11329, EC 4.99.1.9). Catalysed by protoporphyrin/coproporphyrin ferrochelatase: hemH.
* Aminofructose 6-phosphate <=> Iminoerythrose 4-phosphate. Aminofructose 6-phosphate + D-Ribose 5-phosphate <=> Iminoerythrose 4-phosphate + Sedoheptulose 7-phosphate (R06590, EC 2.2.1.1). Catalysed by transketolase: tkt.
* IMP <=> 1-(5'-Phosphoribosyl)-5-formamido-4-imidazolecarboxamide. IMP + H2O <=> 1-(5'-Phosphoribosyl)-5-formamido-4-imidazolecarboxamide (R01127, EC 3.5.4.10). Catalysed by phosphoribosylaminoimidazolecarboxamide formyltransferase / IMP cyclohydrolase: purH (ABN702_18385).
* IMP <=> Xanthosine 5'-phosphate. IMP + NAD+ + H2O <=> Xanthosine 5'-phosphate + NADH + H+ (R01130, EC 1.1.1.205). Catalysed by IMP dehydrogenase: guaB (ABN702_20235).
* Xanthosine 5'-phosphate <=> Xanthine. Xanthosine 5'-phosphate + Diphosphate <=> Xanthine + 5-Phospho-alpha-D-ribose 1-diphosphate (R02142, EC 2.4.2.8). Catalysed by hypoxanthine phosphoribosyltransferase: hpt (ABN702_05320), hpt (ABN702_19900).
* Xanthosine <=> Xanthine. Xanthosine + H2O <=> Xanthine + D-Ribose (R02143, EC 3.2.2.1). Catalysed by purine nucleosidase: ABN702_12115.
* Xanthosine <=> Xanthine. Xanthosine + Orthophosphate <=> Xanthine + alpha-D-Ribose 1-phosphate (R02297, EC 2.4.2.1). Catalysed by purine-nucleoside phosphorylase: deoD (ABN702_07935).
* Sulfate <=> Adenylyl sulfate. ATP + Sulfate <=> Diphosphate + Adenylyl sulfate (R00529, EC 2.7.7.4). Catalysed by sulfate adenylyltransferase: sat (ABN702_12665), sat (ABN702_18260).
* (S)-Lactate <=> Pyruvate. (S)-Lactate + NAD+ <=> Pyruvate + NADH + H+ (R00703, EC 1.1.1.27). Catalysed by L-lactate dehydrogenase: ABN702_04670.
* Ethanol <=> Acetaldehyde. Ethanol + NAD+ <=> Acetaldehyde + NADH + H+ (R00754, EC 1.1.1.1). Catalysed by S-(hydroxymethyl)glutathione dehydrogenase / alcohol dehydrogenase: ABN702_17785.
* 5-Phosphoribosylamine <=> 5-Phospho-alpha-D-ribose 1-diphosphate. 5-Phosphoribosylamine + Diphosphate + L-Glutamate <=> L-Glutamine + 5-Phospho-alpha-D-ribose 1-diphosphate + H2O (R01072, EC 2.4.2.14). Catalysed by amidophosphoribosyltransferase: purF (ABN702_18400).
* L-Leucine <=> 4-Methyl-2-oxopentanoate. L-Leucine + H2O + NAD+ <=> 4-Methyl-2-oxopentanoate + Ammonia + NADH + H+ (R01088, EC 1.4.1.9). Catalysed by leucine dehydrogenase: bcd.
* L-Leucine <=> 4-Methyl-2-oxopentanoate. L-Leucine + 2-Oxoglutarate <=> 4-Methyl-2-oxopentanoate + L-Glutamate (R01090, EC 2.6.1.42). Catalysed by branched-chain amino acid aminotransferase: ilvE.
* Apo-[acyl-carrier protein] <=> Acyl-carrier protein. CoA + Apo-[acyl-carrier protein] <=> Adenosine 3',5'-bisphosphate + Acyl-carrier protein (R01625, EC 2.7.8.7). Catalysed by holo-[acyl-carrier protein] synthase: acpS (ABN702_18820).
* 5'-Phosphoribosylglycinamide <=> 5'-Phosphoribosyl-N-formylglycinamide. 10-Formyltetrahydrofolate + 5'-Phosphoribosylglycinamide <=> Tetrahydrofolate + 5'-Phosphoribosyl-N-formylglycinamide (R04325, EC 2.1.2.2). Catalysed by phosphoribosylglycinamide formyltransferase 1: purN (ABN702_18390).
* 5'-Phosphoribosyl-N-formylglycinamide <=> 2-(Formamido)-N1-(5'-phosphoribosyl)acetamidine. ATP + 5'-Phosphoribosyl-N-formylglycinamide + L-Glutamine + H2O <=> ADP + Orthophosphate + 2-(Formamido)-N1-(5'-phosphoribosyl)acetamidine + L-Glutamate (R04463, EC 6.3.5.3). Catalysed by phosphoribosylformylglycinamidine synthase subunit PurS: purS (ABN702_18415); phosphoribosylformylglycinamidine synthase subunit PurQ / glutaminase: purQ; phosphoribosylformylglycinamidine synthase subunit PurL: purL (ABN702_18405).
* 2-(Formamido)-N1-(5'-phosphoribosyl)acetamidine <=> Aminoimidazole ribotide. ATP + 2-(Formamido)-N1-(5'-phosphoribosyl)acetamidine <=> ADP + Orthophosphate + Aminoimidazole ribotide (R04208, EC 6.3.3.1). Catalysed by phosphoribosylformylglycinamidine cyclo-ligase: purM (ABN702_18395).
* Aminoimidazole ribotide <=> 5-Carboxyamino-1-(5-phospho-D-ribosyl)imidazole. ATP + Aminoimidazole ribotide + HCO3- <=> ADP + Orthophosphate + 5-Carboxyamino-1-(5-phospho-D-ribosyl)imidazole (R07404, EC 6.3.4.18). Catalysed by 5-(carboxyamino)imidazole ribonucleotide synthase: purK (ABN702_18430).
* 5-Carboxyamino-1-(5-phospho-D-ribosyl)imidazole <=> 1-(5-Phospho-D-ribosyl)-5-amino-4-imidazolecarboxylate (R07405, EC 5.4.99.18). Catalysed by 5-(carboxyamino)imidazole ribonucleotide mutase: purE (ABN702_18435).
* 1-(5-Phospho-D-ribosyl)-5-amino-4-imidazolecarboxylate <=> 1-(5'-Phosphoribosyl)-5-amino-4-(N-succinocarboxamide)-imidazole. ATP + 1-(5-Phospho-D-ribosyl)-5-amino-4-imidazolecarboxylate + L-Aspartate <=> ADP + Orthophosphate + 1-(5'-Phosphoribosyl)-5-amino-4-(N-succinocarboxamide)-imidazole (R04591, EC 6.3.2.6). Catalysed by phosphoribosylaminoimidazole-succinocarboxamide synthase: purC (ABN702_18420).
* 1-(5'-Phosphoribosyl)-5-amino-4-(N-succinocarboxamide)-imidazole <=> 1-(5'-Phosphoribosyl)-5-amino-4-imidazolecarboxamide. 1-(5'-Phosphoribosyl)-5-amino-4-(N-succinocarboxamide)-imidazole <=> Fumarate + 1-(5'-Phosphoribosyl)-5-amino-4-imidazolecarboxamide (R04559, EC 4.3.2.2). Catalysed by adenylosuccinate lyase: purB (ABN702_18425).
* 1-(5'-Phosphoribosyl)-5-amino-4-imidazolecarboxamide <=> 1-(5'-Phosphoribosyl)-5-formamido-4-imidazolecarboxamide. 10-Formyltetrahydrofolate + 1-(5'-Phosphoribosyl)-5-amino-4-imidazolecarboxamide <=> Tetrahydrofolate + 1-(5'-Phosphoribosyl)-5-formamido-4-imidazolecarboxamide (R04560, EC 2.1.2.3). Catalysed by phosphoribosylaminoimidazolecarboxamide formyltransferase / IMP cyclohydrolase: purH.
* D-Fructose <=> D-Fructose 6-phosphate. ATP + D-Fructose <=> ADP + D-Fructose 6-phosphate (R00760, EC 2.7.1.4). Catalysed by fructokinase: ABN702_03305.
* Sinigrin-6-phosphate + H2O <=> Allyl isothiocyanate + Sulfate + D-Glucose 6-phosphate (R13792, EC 3.2.1.86). Catalysed by 6-phospho-beta-glucosidase: ABN702_22055.

Other genes on the map:
* plsX (ABN702_10335): phosphate acyltransferase [K03621; EC 2.3.1.274]
* asbD (ABN702_22315): aryl carrier protein AsbD [K24111]

This pathway is Biosynthesis of secondary metabolites - Bacillus haimaensis.
KEGG pathway bham01110

Modules complete in this genome:
* Cysteine biosynthesis, serine => cysteine (M00021)
* Shikimate pathway, phosphoenolpyruvate + erythrose-4P => chorismate (M00022)
* Histidine biosynthesis, PRPP => histidine (M00026)
* Glyoxylate cycle (M00012)
* Menaquinone biosynthesis, chorismate (+ polyprenyl-PP) => menaquinol (M00116)
* Pantothenate biosynthesis, valine/L-aspartate => pantothenate (M00119)
* Leucine biosynthesis, 2-oxoisovalerate => 2-oxoisocaproate (M00432)
* Petrobactin biosynthesis, spermidine => petrobactin (M01060)
